One subsystem of 999416.50 (emmamglass/PATHGENN), a genome-scale metabolic model of Parabacteroides distasonis CL03T12C09: 16 reactions and 17 genes.
The model file names no subsystems; reactions are grouped by the subsystem or pathway that their identifiers have in BiGG, VMH, KEGG or MetaCyc, so a group may be only a fragment of its pathway.
The model names genes by KEGG entries, such as prd:F7984_13090. These are probably homologs, not this organism's own genes.

1. Propionyl-Coa Carboxylase, EC 6.4.1.3
   ATP + Propionyl-CoA + H2CO3 → D-methylmalonyl-CoA + ADP + Phosphate + H+  (cytosol)
   Genes: prd:F7984_13090 or ddf:DEFDS_1228 or parc:CI960_00175 or pdi:BDI_0075

2. Methylmalonyl-Coa Epimerase, EC 5.1.99.1
   L-methylmalonyl-CoA ⇌ D-methylmalonyl-CoA  (cytosol)
   Genes: pdi:BDI_0164

3. Valine Transaminase, EC 2.6.1.42, 2.6.1.6
   L-Valine + 2-Oxoglutarate ⇌ L-Glutamate + 3-Methyl-2-oxobutanoate  (cytosol)
   Genes: pdi:BDI_1775

4. Isoleucine Transaminase, EC 2.6.1.42
   L-Isoleucine + 2-Oxoglutarate ⇌ L-Glutamate + 3MOP  (cytosol)
   Genes: pdi:BDI_1775

5. BRANCHED-CHAINAMINOTRANSFERLEU-RXN, EC 2.6.1.42, 2.6.1.6, 2.6.1.67
   L-Leucine + 2-Oxoglutarate ⇌ L-Glutamate + 4MOP  (cytosol)
   Genes: pdi:BDI_1775

6. 3-methyl-2-oxobutanoate dehydrogenase, 4-Methyl-2-oxopentanoate transforming, EC 1.2.4.4
   TPP + 4MOP + H+ ⇌ 3-Methyl-1-hydroxybutyl-TPP + CO2  (cytosol)
   Genes: app:CAP2UW1_1243 or vbs:EGM51_15505 or parc:CI960_07385 or stq:Spith_2022 or sta:STHERM_c19760

7. 3-methyl-2-oxobutanoate dehydrogenase, 3-Methyl-2-oxopentanoate transforming, EC 1.2.4.4
   3MOP + TPP + H+ ⇌ 2-Methyl-1-hydroxybutyl-TPP + CO2  (cytosol)
   Genes: app:CAP2UW1_1243 or vbs:EGM51_15505 or parc:CI960_07385 or stq:Spith_2022 or sta:STHERM_c19760

8. 3-methyl-2-oxobutanoate dehydrogenase, EC 1.2.4.4
   TPP + H+ + 3-Methyl-2-oxobutanoate ⇌ CO2 + 2-Methyl-1-hydroxypropyl-TPP  (cytosol)
   Genes: app:CAP2UW1_1243 or vbs:EGM51_15505 or parc:CI960_07385 or stq:Spith_2022 or sta:STHERM_c19760

9. 3-methyl-2-oxobutanoate dehydrogenase, 2-Methyl-1-hydroxypropyl-ThPP transforming, EC 1.2.4.4
   2-Methyl-1-hydroxypropyl-TPP + Lipoamide ⇌ TPP + S-(2-Methylpropionyl)-dihydrolipoamide  (cytosol)
   Genes: app:CAP2UW1_1243 or vbs:EGM51_15505 or parc:CI960_07385 or stq:Spith_2022 or sta:STHERM_c19760

10. 3-Hydroxy-2-methylpropanoate:NAD+ oxidoreductase, EC 1.1.1.31, 1.1.1.35
   (2R)-3-hydroxy-2-methylpropanoate + NAD ⇌ (2S)-2-methyl-3-oxopropanoate + NADH + H+  (cytosol)
   Genes: agg:C1N71_08175

11. Isovaleryl-Coa Dehydrogenase, EC 1.3.8.4, 1.3.99.10, 1.3.99.3
   Isovaleryl-CoA + FAD ⇌ Dimethylacryloyl-CoA + FADH2  (cytosol)
   Genes: laj:A0128_11770

12. Enoyl-Coa Hydratase, 3-Hydroxyisovaleryl-Coa Forming, EC 4.2.1.17
   H2O + Dimethylacryloyl-CoA ⇌ 3-Hydroxyisovaleryl-CoA  (cytosol)
   Genes: dex:HWD60_13890

13. (R)-Methylmalonyl-Coa Coa-Carbonylmutase, EC 5.4.99.2
   L-methylmalonyl-CoA ⇌ Succinyl-CoA  (cytosol)
   Genes: parc:CI960_17695 or pdi:BDI_2302

14. (S)-3-Hydroxyisobutyryl-CoA hydro-lyase, EC 4.2.1.17
   Methacrylyl-CoA + H2O ⇌ (S)-3-Hydroxyisobutyryl-CoA  (cytosol)
   Genes: dex:HWD60_13890

15. Unsaturated Acyl-Coa Hydratase, EC 4.2.1.17
   2-methyl-3-hydroxy-butyryl-CoA ⇌ Tiglyl-CoA + H2O  (cytosol)
   Genes: dex:HWD60_13890

16. (S)-Methylmalonate semialdehyde:NAD+ oxidoreductase, EC 1.2.1.3
   3-Oxo-2-methylpropanoate + H2O + NAD ⇌ Methylmalonate + NADH + 2 H+  (cytosol)
   Genes: sld:T261_0279

Subsystem: Valine, leucine and isoleucine degradation